One subsystem of ecModel (SysBioChalmers/EnzymeConstrained_humanModels), a genome-scale metabolic model of Homo sapiens: 665 reactions and 25 genes (part 2 of 3).

240. (reversible) (No8)
   2.0276e-07 prot_Q03013 [extracellular] + pmet_HMR_2072_REV [cytosol] => 2-hydroxyestrone-4-S-glutathione [cytosol]
   Genes: GSTM4

241. (reversible) (No9)
   2.0276e-07 prot_O15217 [extracellular] + pmet_HMR_2072_REV [cytosol] => 2-hydroxyestrone-4-S-glutathione [cytosol]
   Genes: GSTA4

242. (reversible) (No10)
   2.0276e-07 prot_Q9Y2Q3 [extracellular] + pmet_HMR_2072_REV [cytosol] => 2-hydroxyestrone-4-S-glutathione [cytosol]
   Genes: GSTK1

243. (No2)
   2.8935e-08 prot_P09211 [extracellular] + pmet_HMR_2068 [cytosol] => estrone-2,3-quinone [cytosol] + GSH [cytosol]
   Genes: GSTP1

244. (No3)
   2.8935e-08 prot_Q99735 [extracellular] + pmet_HMR_2068 [cytosol] => estrone-2,3-quinone [cytosol] + GSH [cytosol]
   Genes: MGST2

245. (No4)
   2.8935e-08 prot_O43708 [extracellular] + pmet_HMR_2068 [cytosol] => estrone-2,3-quinone [cytosol] + GSH [cytosol]
   Genes: GSTZ1

246. (No5)
   2.8935e-08 prot_P09488 [extracellular] + pmet_HMR_2068 [cytosol] => estrone-2,3-quinone [cytosol] + GSH [cytosol]
   Genes: GSTM1

247. (No6)
   2.8935e-08 prot_O14880 [extracellular] + pmet_HMR_2068 [cytosol] => estrone-2,3-quinone [cytosol] + GSH [cytosol]
   Genes: MGST3

248. (No7)
   2.8935e-08 prot_P78417 [extracellular] + pmet_HMR_2068 [cytosol] => estrone-2,3-quinone [cytosol] + GSH [cytosol]
   Genes: GSTO1

249. (No8)
   2.8935e-08 prot_Q03013 [extracellular] + pmet_HMR_2068 [cytosol] => estrone-2,3-quinone [cytosol] + GSH [cytosol]
   Genes: GSTM4

250. (No9)
   2.8935e-08 prot_O15217 [extracellular] + pmet_HMR_2068 [cytosol] => estrone-2,3-quinone [cytosol] + GSH [cytosol]
   Genes: GSTA4

251. (No10)
   2.8935e-08 prot_Q9Y2Q3 [extracellular] + pmet_HMR_2068 [cytosol] => estrone-2,3-quinone [cytosol] + GSH [cytosol]
   Genes: GSTK1

252. (arm)
   2-hydroxyestrone-1-S-glutathione => pmet_HMR_2069  (mitochondria)
   Genes: MGST1 or GSTP1 or MGST2 or GSTZ1 or GSTM1 or MGST3 or GSTO1 or GSTM4 or GSTA4 or GSTK1

253. (No1)
   2.8935e-08 prot_P10620 [extracellular] + pmet_HMR_2069 [mitochondria] => estrone-2,3-quinone [mitochondria] + GSH [mitochondria]
   Genes: MGST1

254. (reversible) (arm)
   estrone-2,3-quinone + GSH => pmet_HMR_2069_REV  (mitochondria)
   Genes: MGST1 or GSTP1 or MGST2 or GSTZ1 or GSTM1 or MGST3 or GSTO1 or GSTM4 or GSTA4 or GSTK1

255. (reversible) (No1)
   2.0276e-07 prot_P10620 [extracellular] + pmet_HMR_2069_REV [mitochondria] => 2-hydroxyestrone-1-S-glutathione [mitochondria]
   Genes: MGST1

256. (reversible) (No2)
   2.0276e-07 prot_P09211 [extracellular] + pmet_HMR_2069_REV [mitochondria] => 2-hydroxyestrone-1-S-glutathione [mitochondria]
   Genes: GSTP1

257. (reversible) (No3)
   2.0276e-07 prot_Q99735 [extracellular] + pmet_HMR_2069_REV [mitochondria] => 2-hydroxyestrone-1-S-glutathione [mitochondria]
   Genes: MGST2

258. (reversible) (No4)
   2.0276e-07 prot_O43708 [extracellular] + pmet_HMR_2069_REV [mitochondria] => 2-hydroxyestrone-1-S-glutathione [mitochondria]
   Genes: GSTZ1

259. (reversible) (No5)
   2.0276e-07 prot_P09488 [extracellular] + pmet_HMR_2069_REV [mitochondria] => 2-hydroxyestrone-1-S-glutathione [mitochondria]
   Genes: GSTM1

260. (reversible) (No6)
   2.0276e-07 prot_O14880 [extracellular] + pmet_HMR_2069_REV [mitochondria] => 2-hydroxyestrone-1-S-glutathione [mitochondria]
   Genes: MGST3

261. (reversible) (No7)
   2.0276e-07 prot_P78417 [extracellular] + pmet_HMR_2069_REV [mitochondria] => 2-hydroxyestrone-1-S-glutathione [mitochondria]
   Genes: GSTO1

262. (reversible) (No8)
   2.0276e-07 prot_Q03013 [extracellular] + pmet_HMR_2069_REV [mitochondria] => 2-hydroxyestrone-1-S-glutathione [mitochondria]
   Genes: GSTM4

263. (reversible) (No9)
   2.0276e-07 prot_O15217 [extracellular] + pmet_HMR_2069_REV [mitochondria] => 2-hydroxyestrone-1-S-glutathione [mitochondria]
   Genes: GSTA4

264. (reversible) (No10)
   2.0276e-07 prot_Q9Y2Q3 [extracellular] + pmet_HMR_2069_REV [mitochondria] => 2-hydroxyestrone-1-S-glutathione [mitochondria]
   Genes: GSTK1

265. (reversible) (arm)
   estrone-2,3-quinone + GSH => pmet_HMR_2073_REV  (mitochondria)
   Genes: MGST1 or GSTP1 or MGST2 or GSTZ1 or GSTM1 or MGST3 or GSTO1 or GSTM4 or GSTA4 or GSTK1

266. (reversible) (No1)
   2.0276e-07 prot_P10620 [extracellular] + pmet_HMR_2073_REV [mitochondria] => 2-hydroxyestrone-4-S-glutathione [mitochondria]
   Genes: MGST1

267. (arm)
   2-hydroxyestrone-4-S-glutathione => pmet_HMR_2073  (mitochondria)
   Genes: MGST1 or GSTP1 or MGST2 or GSTZ1 or GSTM1 or MGST3 or GSTO1 or GSTM4 or GSTA4 or GSTK1

268. (No1)
   2.8935e-08 prot_P10620 [extracellular] + pmet_HMR_2073 [mitochondria] => estrone-2,3-quinone [mitochondria] + GSH [mitochondria]
   Genes: MGST1

269. (arm)
   17beta-estradiol-3,4-quinone + GSH => pmet_HMR_2096  (mitochondria)
   Genes: MGST1 or GSTP1 or MGST2 or GSTZ1 or GSTM1 or MGST3 or GSTO1 or GSTM4 or GSTA4 or GSTK1

270. (No1)
   2.0276e-07 prot_P10620 [extracellular] + pmet_HMR_2096 [mitochondria] => 4-hydroxy-17beta-estradiol-2-S-glutathione [mitochondria]
   Genes: MGST1

271. (reversible) (arm)
   4-hydroxy-17beta-estradiol-2-S-glutathione => pmet_HMR_2096_REV  (mitochondria)
   Genes: MGST1 or GSTP1 or MGST2 or GSTZ1 or GSTM1 or MGST3 or GSTO1 or GSTM4 or GSTA4 or GSTK1

272. (reversible) (No1)
   2.8935e-08 prot_P10620 [extracellular] + pmet_HMR_2096_REV [mitochondria] => 17beta-estradiol-3,4-quinone [mitochondria] + GSH [mitochondria]
   Genes: MGST1

273. (arm)
   17beta-estradiol-2,3-quinone + GSH => pmet_HMR_2107  (mitochondria)
   Genes: MGST1 or GSTP1 or MGST2 or GSTZ1 or GSTM1 or MGST3 or GSTO1 or GSTM4 or GSTA4 or GSTK1

274. (No1)
   2.0276e-07 prot_P10620 [extracellular] + pmet_HMR_2107 [mitochondria] => 2-hydroxy-17beta-estradiol-4-S-glutathione [mitochondria]
   Genes: MGST1

275. (reversible) (arm)
   2-hydroxy-17beta-estradiol-4-S-glutathione => pmet_HMR_2107_REV  (mitochondria)
   Genes: MGST1 or GSTP1 or MGST2 or GSTZ1 or GSTM1 or MGST3 or GSTO1 or GSTM4 or GSTA4 or GSTK1

276. (reversible) (No1)
   2.8935e-08 prot_P10620 [extracellular] + pmet_HMR_2107_REV [mitochondria] => 17beta-estradiol-2,3-quinone [mitochondria] + GSH [mitochondria]
   Genes: MGST1

277. (arm)
   17beta-estradiol-2,3-quinone + GSH => pmet_HMR_2111  (mitochondria)
   Genes: MGST1 or GSTP1 or MGST2 or GSTZ1 or GSTM1 or MGST3 or GSTO1 or GSTM4 or GSTA4 or GSTK1

278. (No1)
   2.0276e-07 prot_P10620 [extracellular] + pmet_HMR_2111 [mitochondria] => 2-hydroxy-17beta-estradiol-1-S-glutathione [mitochondria]
   Genes: MGST1

279. (reversible) (arm)
   2-hydroxy-17beta-estradiol-1-S-glutathione => pmet_HMR_2111_REV  (mitochondria)
   Genes: MGST1 or GSTP1 or MGST2 or GSTZ1 or GSTM1 or MGST3 or GSTO1 or GSTM4 or GSTA4 or GSTK1

280. (reversible) (No1)
   2.8935e-08 prot_P10620 [extracellular] + pmet_HMR_2111_REV [mitochondria] => 17beta-estradiol-2,3-quinone [mitochondria] + GSH [mitochondria]
   Genes: MGST1

281. (reversible) (arm)
   estrone-3,4-quinone + GSH => pmet_HMR_2084_REV  (mitochondria)
   Genes: MGST1 or GSTP1 or MGST2 or GSTZ1 or GSTM1 or MGST3 or GSTO1 or GSTM4 or GSTA4 or GSTK1

282. (reversible) (No1)
   2.0276e-07 prot_P10620 [extracellular] + pmet_HMR_2084_REV [mitochondria] => 4-hydroxyestrone-2-S-glutathione [mitochondria]
   Genes: MGST1

283. (arm)
   4-hydroxyestrone-2-S-glutathione => pmet_HMR_2084  (mitochondria)
   Genes: MGST1 or GSTP1 or MGST2 or GSTZ1 or GSTM1 or MGST3 or GSTO1 or GSTM4 or GSTA4 or GSTK1

284. (No1)
   2.8935e-08 prot_P10620 [extracellular] + pmet_HMR_2084 [mitochondria] => estrone-3,4-quinone [mitochondria] + GSH [mitochondria]
   Genes: MGST1

285. (No2)
   2.8935e-08 prot_P09211 [extracellular] + pmet_HMR_2084 [mitochondria] => estrone-3,4-quinone [mitochondria] + GSH [mitochondria]
   Genes: GSTP1

286. (No3)
   2.8935e-08 prot_Q99735 [extracellular] + pmet_HMR_2084 [mitochondria] => estrone-3,4-quinone [mitochondria] + GSH [mitochondria]
   Genes: MGST2

287. (No4)
   2.8935e-08 prot_O43708 [extracellular] + pmet_HMR_2084 [mitochondria] => estrone-3,4-quinone [mitochondria] + GSH [mitochondria]
   Genes: GSTZ1

288. (No5)
   2.8935e-08 prot_P09488 [extracellular] + pmet_HMR_2084 [mitochondria] => estrone-3,4-quinone [mitochondria] + GSH [mitochondria]
   Genes: GSTM1

289. (No6)
   2.8935e-08 prot_O14880 [extracellular] + pmet_HMR_2084 [mitochondria] => estrone-3,4-quinone [mitochondria] + GSH [mitochondria]
   Genes: MGST3

290. (No7)
   2.8935e-08 prot_P78417 [extracellular] + pmet_HMR_2084 [mitochondria] => estrone-3,4-quinone [mitochondria] + GSH [mitochondria]
   Genes: GSTO1

291. (No8)
   2.8935e-08 prot_Q03013 [extracellular] + pmet_HMR_2084 [mitochondria] => estrone-3,4-quinone [mitochondria] + GSH [mitochondria]
   Genes: GSTM4

292. (No9)
   2.8935e-08 prot_O15217 [extracellular] + pmet_HMR_2084 [mitochondria] => estrone-3,4-quinone [mitochondria] + GSH [mitochondria]
   Genes: GSTA4

293. (No10)
   2.8935e-08 prot_Q9Y2Q3 [extracellular] + pmet_HMR_2084 [mitochondria] => estrone-3,4-quinone [mitochondria] + GSH [mitochondria]
   Genes: GSTK1

294. (reversible) (No2)
   2.0276e-07 prot_P09211 [extracellular] + pmet_HMR_2084_REV [mitochondria] => 4-hydroxyestrone-2-S-glutathione [mitochondria]
   Genes: GSTP1

295. (reversible) (No3)
   2.0276e-07 prot_Q99735 [extracellular] + pmet_HMR_2084_REV [mitochondria] => 4-hydroxyestrone-2-S-glutathione [mitochondria]
   Genes: MGST2

296. (reversible) (No4)
   2.0276e-07 prot_O43708 [extracellular] + pmet_HMR_2084_REV [mitochondria] => 4-hydroxyestrone-2-S-glutathione [mitochondria]
   Genes: GSTZ1

297. (reversible) (No5)
   2.0276e-07 prot_P09488 [extracellular] + pmet_HMR_2084_REV [mitochondria] => 4-hydroxyestrone-2-S-glutathione [mitochondria]
   Genes: GSTM1

298. (reversible) (No6)
   2.0276e-07 prot_O14880 [extracellular] + pmet_HMR_2084_REV [mitochondria] => 4-hydroxyestrone-2-S-glutathione [mitochondria]
   Genes: MGST3

299. (reversible) (No7)
   2.0276e-07 prot_P78417 [extracellular] + pmet_HMR_2084_REV [mitochondria] => 4-hydroxyestrone-2-S-glutathione [mitochondria]
   Genes: GSTO1

300. (reversible) (No8)
   2.0276e-07 prot_Q03013 [extracellular] + pmet_HMR_2084_REV [mitochondria] => 4-hydroxyestrone-2-S-glutathione [mitochondria]
   Genes: GSTM4

301. (reversible) (No9)
   2.0276e-07 prot_O15217 [extracellular] + pmet_HMR_2084_REV [mitochondria] => 4-hydroxyestrone-2-S-glutathione [mitochondria]
   Genes: GSTA4

302. (reversible) (No10)
   2.0276e-07 prot_Q9Y2Q3 [extracellular] + pmet_HMR_2084_REV [mitochondria] => 4-hydroxyestrone-2-S-glutathione [mitochondria]
   Genes: GSTK1

303. (reversible) (No2)
   2.8935e-08 prot_P09211 [extracellular] + pmet_HMR_2111_REV [mitochondria] => 17beta-estradiol-2,3-quinone [mitochondria] + GSH [mitochondria]
   Genes: GSTP1

304. (reversible) (No3)
   2.8935e-08 prot_Q99735 [extracellular] + pmet_HMR_2111_REV [mitochondria] => 17beta-estradiol-2,3-quinone [mitochondria] + GSH [mitochondria]
   Genes: MGST2

305. (reversible) (No4)
   2.8935e-08 prot_O43708 [extracellular] + pmet_HMR_2111_REV [mitochondria] => 17beta-estradiol-2,3-quinone [mitochondria] + GSH [mitochondria]
   Genes: GSTZ1

306. (reversible) (No5)
   2.8935e-08 prot_P09488 [extracellular] + pmet_HMR_2111_REV [mitochondria] => 17beta-estradiol-2,3-quinone [mitochondria] + GSH [mitochondria]
   Genes: GSTM1

307. (reversible) (No6)
   2.8935e-08 prot_O14880 [extracellular] + pmet_HMR_2111_REV [mitochondria] => 17beta-estradiol-2,3-quinone [mitochondria] + GSH [mitochondria]
   Genes: MGST3

308. (reversible) (No7)
   2.8935e-08 prot_P78417 [extracellular] + pmet_HMR_2111_REV [mitochondria] => 17beta-estradiol-2,3-quinone [mitochondria] + GSH [mitochondria]
   Genes: GSTO1

309. (reversible) (No8)
   2.8935e-08 prot_Q03013 [extracellular] + pmet_HMR_2111_REV [mitochondria] => 17beta-estradiol-2,3-quinone [mitochondria] + GSH [mitochondria]
   Genes: GSTM4

310. (reversible) (No9)
   2.8935e-08 prot_O15217 [extracellular] + pmet_HMR_2111_REV [mitochondria] => 17beta-estradiol-2,3-quinone [mitochondria] + GSH [mitochondria]
   Genes: GSTA4

311. (reversible) (No10)
   2.8935e-08 prot_Q9Y2Q3 [extracellular] + pmet_HMR_2111_REV [mitochondria] => 17beta-estradiol-2,3-quinone [mitochondria] + GSH [mitochondria]
   Genes: GSTK1

312. (No2)
   2.0276e-07 prot_P09211 [extracellular] + pmet_HMR_2111 [mitochondria] => 2-hydroxy-17beta-estradiol-1-S-glutathione [mitochondria]
   Genes: GSTP1

313. (No3)
   2.0276e-07 prot_Q99735 [extracellular] + pmet_HMR_2111 [mitochondria] => 2-hydroxy-17beta-estradiol-1-S-glutathione [mitochondria]
   Genes: MGST2

314. (No4)
   2.0276e-07 prot_O43708 [extracellular] + pmet_HMR_2111 [mitochondria] => 2-hydroxy-17beta-estradiol-1-S-glutathione [mitochondria]
   Genes: GSTZ1

315. (No5)
   2.0276e-07 prot_P09488 [extracellular] + pmet_HMR_2111 [mitochondria] => 2-hydroxy-17beta-estradiol-1-S-glutathione [mitochondria]
   Genes: GSTM1

316. (No6)
   2.0276e-07 prot_O14880 [extracellular] + pmet_HMR_2111 [mitochondria] => 2-hydroxy-17beta-estradiol-1-S-glutathione [mitochondria]
   Genes: MGST3

317. (No7)
   2.0276e-07 prot_P78417 [extracellular] + pmet_HMR_2111 [mitochondria] => 2-hydroxy-17beta-estradiol-1-S-glutathione [mitochondria]
   Genes: GSTO1

318. (No8)
   2.0276e-07 prot_Q03013 [extracellular] + pmet_HMR_2111 [mitochondria] => 2-hydroxy-17beta-estradiol-1-S-glutathione [mitochondria]
   Genes: GSTM4

319. (No9)
   2.0276e-07 prot_O15217 [extracellular] + pmet_HMR_2111 [mitochondria] => 2-hydroxy-17beta-estradiol-1-S-glutathione [mitochondria]
   Genes: GSTA4

320. (No10)
   2.0276e-07 prot_Q9Y2Q3 [extracellular] + pmet_HMR_2111 [mitochondria] => 2-hydroxy-17beta-estradiol-1-S-glutathione [mitochondria]
   Genes: GSTK1

321. (reversible) (No2)
   2.8935e-08 prot_P09211 [extracellular] + pmet_HMR_2107_REV [mitochondria] => 17beta-estradiol-2,3-quinone [mitochondria] + GSH [mitochondria]
   Genes: GSTP1

322. (reversible) (No3)
   2.8935e-08 prot_Q99735 [extracellular] + pmet_HMR_2107_REV [mitochondria] => 17beta-estradiol-2,3-quinone [mitochondria] + GSH [mitochondria]
   Genes: MGST2

323. (reversible) (No4)
   2.8935e-08 prot_O43708 [extracellular] + pmet_HMR_2107_REV [mitochondria] => 17beta-estradiol-2,3-quinone [mitochondria] + GSH [mitochondria]
   Genes: GSTZ1

324. (reversible) (No5)
   2.8935e-08 prot_P09488 [extracellular] + pmet_HMR_2107_REV [mitochondria] => 17beta-estradiol-2,3-quinone [mitochondria] + GSH [mitochondria]
   Genes: GSTM1

325. (reversible) (No6)
   2.8935e-08 prot_O14880 [extracellular] + pmet_HMR_2107_REV [mitochondria] => 17beta-estradiol-2,3-quinone [mitochondria] + GSH [mitochondria]
   Genes: MGST3

326. (reversible) (No7)
   2.8935e-08 prot_P78417 [extracellular] + pmet_HMR_2107_REV [mitochondria] => 17beta-estradiol-2,3-quinone [mitochondria] + GSH [mitochondria]
   Genes: GSTO1

327. (reversible) (No8)
   2.8935e-08 prot_Q03013 [extracellular] + pmet_HMR_2107_REV [mitochondria] => 17beta-estradiol-2,3-quinone [mitochondria] + GSH [mitochondria]
   Genes: GSTM4

328. (reversible) (No9)
   2.8935e-08 prot_O15217 [extracellular] + pmet_HMR_2107_REV [mitochondria] => 17beta-estradiol-2,3-quinone [mitochondria] + GSH [mitochondria]
   Genes: GSTA4

329. (reversible) (No10)
   2.8935e-08 prot_Q9Y2Q3 [extracellular] + pmet_HMR_2107_REV [mitochondria] => 17beta-estradiol-2,3-quinone [mitochondria] + GSH [mitochondria]
   Genes: GSTK1

330. (No2)
   2.0276e-07 prot_P09211 [extracellular] + pmet_HMR_2107 [mitochondria] => 2-hydroxy-17beta-estradiol-4-S-glutathione [mitochondria]
   Genes: GSTP1

331. (No3)
   2.0276e-07 prot_Q99735 [extracellular] + pmet_HMR_2107 [mitochondria] => 2-hydroxy-17beta-estradiol-4-S-glutathione [mitochondria]
   Genes: MGST2

332. (No4)
   2.0276e-07 prot_O43708 [extracellular] + pmet_HMR_2107 [mitochondria] => 2-hydroxy-17beta-estradiol-4-S-glutathione [mitochondria]
   Genes: GSTZ1

333. (No5)
   2.0276e-07 prot_P09488 [extracellular] + pmet_HMR_2107 [mitochondria] => 2-hydroxy-17beta-estradiol-4-S-glutathione [mitochondria]
   Genes: GSTM1

334. (No6)
   2.0276e-07 prot_O14880 [extracellular] + pmet_HMR_2107 [mitochondria] => 2-hydroxy-17beta-estradiol-4-S-glutathione [mitochondria]
   Genes: MGST3

335. (No7)
   2.0276e-07 prot_P78417 [extracellular] + pmet_HMR_2107 [mitochondria] => 2-hydroxy-17beta-estradiol-4-S-glutathione [mitochondria]
   Genes: GSTO1

336. (No8)
   2.0276e-07 prot_Q03013 [extracellular] + pmet_HMR_2107 [mitochondria] => 2-hydroxy-17beta-estradiol-4-S-glutathione [mitochondria]
   Genes: GSTM4

337. (No9)
   2.0276e-07 prot_O15217 [extracellular] + pmet_HMR_2107 [mitochondria] => 2-hydroxy-17beta-estradiol-4-S-glutathione [mitochondria]
   Genes: GSTA4

338. (No10)
   2.0276e-07 prot_Q9Y2Q3 [extracellular] + pmet_HMR_2107 [mitochondria] => 2-hydroxy-17beta-estradiol-4-S-glutathione [mitochondria]
   Genes: GSTK1

339. (reversible) (No2)
   2.8935e-08 prot_P09211 [extracellular] + pmet_HMR_2096_REV [mitochondria] => 17beta-estradiol-3,4-quinone [mitochondria] + GSH [mitochondria]
   Genes: GSTP1

340. (reversible) (No3)
   2.8935e-08 prot_Q99735 [extracellular] + pmet_HMR_2096_REV [mitochondria] => 17beta-estradiol-3,4-quinone [mitochondria] + GSH [mitochondria]
   Genes: MGST2

341. (reversible) (No4)
   2.8935e-08 prot_O43708 [extracellular] + pmet_HMR_2096_REV [mitochondria] => 17beta-estradiol-3,4-quinone [mitochondria] + GSH [mitochondria]
   Genes: GSTZ1

342. (reversible) (No5)
   2.8935e-08 prot_P09488 [extracellular] + pmet_HMR_2096_REV [mitochondria] => 17beta-estradiol-3,4-quinone [mitochondria] + GSH [mitochondria]
   Genes: GSTM1

343. (reversible) (No6)
   2.8935e-08 prot_O14880 [extracellular] + pmet_HMR_2096_REV [mitochondria] => 17beta-estradiol-3,4-quinone [mitochondria] + GSH [mitochondria]
   Genes: MGST3

344. (reversible) (No7)
   2.8935e-08 prot_P78417 [extracellular] + pmet_HMR_2096_REV [mitochondria] => 17beta-estradiol-3,4-quinone [mitochondria] + GSH [mitochondria]
   Genes: GSTO1

345. (reversible) (No8)
   2.8935e-08 prot_Q03013 [extracellular] + pmet_HMR_2096_REV [mitochondria] => 17beta-estradiol-3,4-quinone [mitochondria] + GSH [mitochondria]
   Genes: GSTM4

346. (reversible) (No9)
   2.8935e-08 prot_O15217 [extracellular] + pmet_HMR_2096_REV [mitochondria] => 17beta-estradiol-3,4-quinone [mitochondria] + GSH [mitochondria]
   Genes: GSTA4

347. (reversible) (No10)
   2.8935e-08 prot_Q9Y2Q3 [extracellular] + pmet_HMR_2096_REV [mitochondria] => 17beta-estradiol-3,4-quinone [mitochondria] + GSH [mitochondria]
   Genes: GSTK1

348. (No2)
   2.0276e-07 prot_P09211 [extracellular] + pmet_HMR_2096 [mitochondria] => 4-hydroxy-17beta-estradiol-2-S-glutathione [mitochondria]
   Genes: GSTP1

349. (No3)
   2.0276e-07 prot_Q99735 [extracellular] + pmet_HMR_2096 [mitochondria] => 4-hydroxy-17beta-estradiol-2-S-glutathione [mitochondria]
   Genes: MGST2

350. (No4)
   2.0276e-07 prot_O43708 [extracellular] + pmet_HMR_2096 [mitochondria] => 4-hydroxy-17beta-estradiol-2-S-glutathione [mitochondria]
   Genes: GSTZ1

351. (No5)
   2.0276e-07 prot_P09488 [extracellular] + pmet_HMR_2096 [mitochondria] => 4-hydroxy-17beta-estradiol-2-S-glutathione [mitochondria]
   Genes: GSTM1

352. (No6)
   2.0276e-07 prot_O14880 [extracellular] + pmet_HMR_2096 [mitochondria] => 4-hydroxy-17beta-estradiol-2-S-glutathione [mitochondria]
   Genes: MGST3

353. (No7)
   2.0276e-07 prot_P78417 [extracellular] + pmet_HMR_2096 [mitochondria] => 4-hydroxy-17beta-estradiol-2-S-glutathione [mitochondria]
   Genes: GSTO1

354. (No8)
   2.0276e-07 prot_Q03013 [extracellular] + pmet_HMR_2096 [mitochondria] => 4-hydroxy-17beta-estradiol-2-S-glutathione [mitochondria]
   Genes: GSTM4

355. (No9)
   2.0276e-07 prot_O15217 [extracellular] + pmet_HMR_2096 [mitochondria] => 4-hydroxy-17beta-estradiol-2-S-glutathione [mitochondria]
   Genes: GSTA4

356. (No10)
   2.0276e-07 prot_Q9Y2Q3 [extracellular] + pmet_HMR_2096 [mitochondria] => 4-hydroxy-17beta-estradiol-2-S-glutathione [mitochondria]
   Genes: GSTK1

357. (No2)
   2.8935e-08 prot_P09211 [extracellular] + pmet_HMR_2073 [mitochondria] => estrone-2,3-quinone [mitochondria] + GSH [mitochondria]
   Genes: GSTP1

358. (No3)
   2.8935e-08 prot_Q99735 [extracellular] + pmet_HMR_2073 [mitochondria] => estrone-2,3-quinone [mitochondria] + GSH [mitochondria]
   Genes: MGST2

359. (No4)
   2.8935e-08 prot_O43708 [extracellular] + pmet_HMR_2073 [mitochondria] => estrone-2,3-quinone [mitochondria] + GSH [mitochondria]
   Genes: GSTZ1

360. (No5)
   2.8935e-08 prot_P09488 [extracellular] + pmet_HMR_2073 [mitochondria] => estrone-2,3-quinone [mitochondria] + GSH [mitochondria]
   Genes: GSTM1

361. (No6)
   2.8935e-08 prot_O14880 [extracellular] + pmet_HMR_2073 [mitochondria] => estrone-2,3-quinone [mitochondria] + GSH [mitochondria]
   Genes: MGST3

362. (No7)
   2.8935e-08 prot_P78417 [extracellular] + pmet_HMR_2073 [mitochondria] => estrone-2,3-quinone [mitochondria] + GSH [mitochondria]
   Genes: GSTO1

363. (No8)
   2.8935e-08 prot_Q03013 [extracellular] + pmet_HMR_2073 [mitochondria] => estrone-2,3-quinone [mitochondria] + GSH [mitochondria]
   Genes: GSTM4

364. (No9)
   2.8935e-08 prot_O15217 [extracellular] + pmet_HMR_2073 [mitochondria] => estrone-2,3-quinone [mitochondria] + GSH [mitochondria]
   Genes: GSTA4

365. (No10)
   2.8935e-08 prot_Q9Y2Q3 [extracellular] + pmet_HMR_2073 [mitochondria] => estrone-2,3-quinone [mitochondria] + GSH [mitochondria]
   Genes: GSTK1

366. (reversible) (No2)
   2.0276e-07 prot_P09211 [extracellular] + pmet_HMR_2073_REV [mitochondria] => 2-hydroxyestrone-4-S-glutathione [mitochondria]
   Genes: GSTP1

367. (reversible) (No3)
   2.0276e-07 prot_Q99735 [extracellular] + pmet_HMR_2073_REV [mitochondria] => 2-hydroxyestrone-4-S-glutathione [mitochondria]
   Genes: MGST2

368. (reversible) (No4)
   2.0276e-07 prot_O43708 [extracellular] + pmet_HMR_2073_REV [mitochondria] => 2-hydroxyestrone-4-S-glutathione [mitochondria]
   Genes: GSTZ1

369. (reversible) (No5)
   2.0276e-07 prot_P09488 [extracellular] + pmet_HMR_2073_REV [mitochondria] => 2-hydroxyestrone-4-S-glutathione [mitochondria]
   Genes: GSTM1

370. (reversible) (No6)
   2.0276e-07 prot_O14880 [extracellular] + pmet_HMR_2073_REV [mitochondria] => 2-hydroxyestrone-4-S-glutathione [mitochondria]
   Genes: MGST3

371. (reversible) (No7)
   2.0276e-07 prot_P78417 [extracellular] + pmet_HMR_2073_REV [mitochondria] => 2-hydroxyestrone-4-S-glutathione [mitochondria]
   Genes: GSTO1

372. (reversible) (No8)
   2.0276e-07 prot_Q03013 [extracellular] + pmet_HMR_2073_REV [mitochondria] => 2-hydroxyestrone-4-S-glutathione [mitochondria]
   Genes: GSTM4

373. (reversible) (No9)
   2.0276e-07 prot_O15217 [extracellular] + pmet_HMR_2073_REV [mitochondria] => 2-hydroxyestrone-4-S-glutathione [mitochondria]
   Genes: GSTA4

374. (reversible) (No10)
   2.0276e-07 prot_Q9Y2Q3 [extracellular] + pmet_HMR_2073_REV [mitochondria] => 2-hydroxyestrone-4-S-glutathione [mitochondria]
   Genes: GSTK1

375. (No2)
   2.8935e-08 prot_P09211 [extracellular] + pmet_HMR_2069 [mitochondria] => estrone-2,3-quinone [mitochondria] + GSH [mitochondria]
   Genes: GSTP1

376. (No3)
   2.8935e-08 prot_Q99735 [extracellular] + pmet_HMR_2069 [mitochondria] => estrone-2,3-quinone [mitochondria] + GSH [mitochondria]
   Genes: MGST2

377. (No4)
   2.8935e-08 prot_O43708 [extracellular] + pmet_HMR_2069 [mitochondria] => estrone-2,3-quinone [mitochondria] + GSH [mitochondria]
   Genes: GSTZ1

378. (No5)
   2.8935e-08 prot_P09488 [extracellular] + pmet_HMR_2069 [mitochondria] => estrone-2,3-quinone [mitochondria] + GSH [mitochondria]
   Genes: GSTM1

379. (No6)
   2.8935e-08 prot_O14880 [extracellular] + pmet_HMR_2069 [mitochondria] => estrone-2,3-quinone [mitochondria] + GSH [mitochondria]
   Genes: MGST3

380. (No7)
   2.8935e-08 prot_P78417 [extracellular] + pmet_HMR_2069 [mitochondria] => estrone-2,3-quinone [mitochondria] + GSH [mitochondria]
   Genes: GSTO1

381. (No8)
   2.8935e-08 prot_Q03013 [extracellular] + pmet_HMR_2069 [mitochondria] => estrone-2,3-quinone [mitochondria] + GSH [mitochondria]
   Genes: GSTM4

382. (No9)
   2.8935e-08 prot_O15217 [extracellular] + pmet_HMR_2069 [mitochondria] => estrone-2,3-quinone [mitochondria] + GSH [mitochondria]
   Genes: GSTA4

383. (No10)
   2.8935e-08 prot_Q9Y2Q3 [extracellular] + pmet_HMR_2069 [mitochondria] => estrone-2,3-quinone [mitochondria] + GSH [mitochondria]
   Genes: GSTK1

384. (arm)
   2-hydroxyestrone-1-S-glutathione => pmet_HMR_2070  (endoplasmic reticulum)
   Genes: MGST1 or GSTP1 or MGST2 or GSTZ1 or GSTM1 or MGST3 or GSTO1 or GSTM4 or GSTA4 or GSTK1

385. (No1)
   2.8935e-08 prot_P10620 [extracellular] + pmet_HMR_2070 [endoplasmic reticulum] => estrone-2,3-quinone [endoplasmic reticulum] + GSH [endoplasmic reticulum]
   Genes: MGST1

386. (reversible) (arm)
   estrone-2,3-quinone + GSH => pmet_HMR_2070_REV  (endoplasmic reticulum)
   Genes: MGST1 or GSTP1 or MGST2 or GSTZ1 or GSTM1 or MGST3 or GSTO1 or GSTM4 or GSTA4 or GSTK1

387. (reversible) (No1)
   2.0276e-07 prot_P10620 [extracellular] + pmet_HMR_2070_REV [endoplasmic reticulum] => 2-hydroxyestrone-1-S-glutathione [endoplasmic reticulum]
   Genes: MGST1

388. (reversible) (No2)
   2.0276e-07 prot_P09211 [extracellular] + pmet_HMR_2070_REV [endoplasmic reticulum] => 2-hydroxyestrone-1-S-glutathione [endoplasmic reticulum]
   Genes: GSTP1

389. (reversible) (No3)
   2.0276e-07 prot_Q99735 [extracellular] + pmet_HMR_2070_REV [endoplasmic reticulum] => 2-hydroxyestrone-1-S-glutathione [endoplasmic reticulum]
   Genes: MGST2

390. (reversible) (No4)
   2.0276e-07 prot_O43708 [extracellular] + pmet_HMR_2070_REV [endoplasmic reticulum] => 2-hydroxyestrone-1-S-glutathione [endoplasmic reticulum]
   Genes: GSTZ1

391. (reversible) (No5)
   2.0276e-07 prot_P09488 [extracellular] + pmet_HMR_2070_REV [endoplasmic reticulum] => 2-hydroxyestrone-1-S-glutathione [endoplasmic reticulum]
   Genes: GSTM1

392. (reversible) (No6)
   2.0276e-07 prot_O14880 [extracellular] + pmet_HMR_2070_REV [endoplasmic reticulum] => 2-hydroxyestrone-1-S-glutathione [endoplasmic reticulum]
   Genes: MGST3

393. (reversible) (No7)
   2.0276e-07 prot_P78417 [extracellular] + pmet_HMR_2070_REV [endoplasmic reticulum] => 2-hydroxyestrone-1-S-glutathione [endoplasmic reticulum]
   Genes: GSTO1

394. (reversible) (No8)
   2.0276e-07 prot_Q03013 [extracellular] + pmet_HMR_2070_REV [endoplasmic reticulum] => 2-hydroxyestrone-1-S-glutathione [endoplasmic reticulum]
   Genes: GSTM4

395. (reversible) (No9)
   2.0276e-07 prot_O15217 [extracellular] + pmet_HMR_2070_REV [endoplasmic reticulum] => 2-hydroxyestrone-1-S-glutathione [endoplasmic reticulum]
   Genes: GSTA4

396. (reversible) (No10)
   2.0276e-07 prot_Q9Y2Q3 [extracellular] + pmet_HMR_2070_REV [endoplasmic reticulum] => 2-hydroxyestrone-1-S-glutathione [endoplasmic reticulum]
   Genes: GSTK1

397. (reversible) (arm)
   estrone-2,3-quinone + GSH => pmet_HMR_2074_REV  (endoplasmic reticulum)
   Genes: MGST1 or GSTP1 or MGST2 or GSTZ1 or GSTM1 or MGST3 or GSTO1 or GSTM4 or GSTA4 or GSTK1

398. (reversible) (No1)
   2.0276e-07 prot_P10620 [extracellular] + pmet_HMR_2074_REV [endoplasmic reticulum] => 2-hydroxyestrone-4-S-glutathione [endoplasmic reticulum]
   Genes: MGST1

399. (arm)
   2-hydroxyestrone-4-S-glutathione => pmet_HMR_2074  (endoplasmic reticulum)
   Genes: MGST1 or GSTP1 or MGST2 or GSTZ1 or GSTM1 or MGST3 or GSTO1 or GSTM4 or GSTA4 or GSTK1

400. (No1)
   2.8935e-08 prot_P10620 [extracellular] + pmet_HMR_2074 [endoplasmic reticulum] => estrone-2,3-quinone [endoplasmic reticulum] + GSH [endoplasmic reticulum]
   Genes: MGST1

401. (arm)
   17beta-estradiol-3,4-quinone + GSH => pmet_HMR_2097  (endoplasmic reticulum)
   Genes: MGST1 or GSTP1 or MGST2 or GSTZ1 or GSTM1 or MGST3 or GSTO1 or GSTM4 or GSTA4 or GSTK1

402. (No1)
   2.0276e-07 prot_P10620 [extracellular] + pmet_HMR_2097 [endoplasmic reticulum] => 4-hydroxy-17beta-estradiol-2-S-glutathione [endoplasmic reticulum]
   Genes: MGST1

403. (reversible) (arm)
   4-hydroxy-17beta-estradiol-2-S-glutathione => pmet_HMR_2097_REV  (endoplasmic reticulum)
   Genes: MGST1 or GSTP1 or MGST2 or GSTZ1 or GSTM1 or MGST3 or GSTO1 or GSTM4 or GSTA4 or GSTK1

404. (reversible) (No1)
   2.8935e-08 prot_P10620 [extracellular] + pmet_HMR_2097_REV [endoplasmic reticulum] => 17beta-estradiol-3,4-quinone [endoplasmic reticulum] + GSH [endoplasmic reticulum]
   Genes: MGST1

405. (arm)
   17beta-estradiol-2,3-quinone + GSH => pmet_HMR_2108  (endoplasmic reticulum)
   Genes: MGST1 or GSTP1 or MGST2 or GSTZ1 or GSTM1 or MGST3 or GSTO1 or GSTM4 or GSTA4 or GSTK1

406. (No1)
   2.0276e-07 prot_P10620 [extracellular] + pmet_HMR_2108 [endoplasmic reticulum] => 2-hydroxy-17beta-estradiol-4-S-glutathione [endoplasmic reticulum]
   Genes: MGST1

407. (reversible) (arm)
   2-hydroxy-17beta-estradiol-4-S-glutathione => pmet_HMR_2108_REV  (endoplasmic reticulum)
   Genes: MGST1 or GSTP1 or MGST2 or GSTZ1 or GSTM1 or MGST3 or GSTO1 or GSTM4 or GSTA4 or GSTK1

408. (reversible) (No1)
   2.8935e-08 prot_P10620 [extracellular] + pmet_HMR_2108_REV [endoplasmic reticulum] => 17beta-estradiol-2,3-quinone [endoplasmic reticulum] + GSH [endoplasmic reticulum]
   Genes: MGST1

409. (arm)
   17beta-estradiol-2,3-quinone + GSH => pmet_HMR_2112  (endoplasmic reticulum)
   Genes: MGST1 or GSTP1 or MGST2 or GSTZ1 or GSTM1 or MGST3 or GSTO1 or GSTM4 or GSTA4 or GSTK1

410. (No1)
   2.0276e-07 prot_P10620 [extracellular] + pmet_HMR_2112 [endoplasmic reticulum] => 2-hydroxy-17beta-estradiol-1-S-glutathione [endoplasmic reticulum]
   Genes: MGST1

411. (reversible) (arm)
   2-hydroxy-17beta-estradiol-1-S-glutathione => pmet_HMR_2112_REV  (endoplasmic reticulum)
   Genes: MGST1 or GSTP1 or MGST2 or GSTZ1 or GSTM1 or MGST3 or GSTO1 or GSTM4 or GSTA4 or GSTK1

412. (reversible) (No1)
   2.8935e-08 prot_P10620 [extracellular] + pmet_HMR_2112_REV [endoplasmic reticulum] => 17beta-estradiol-2,3-quinone [endoplasmic reticulum] + GSH [endoplasmic reticulum]
   Genes: MGST1

413. (reversible) (arm)
   estrone-3,4-quinone + GSH => pmet_HMR_2085_REV  (endoplasmic reticulum)
   Genes: MGST1 or GSTP1 or MGST2 or GSTZ1 or GSTM1 or MGST3 or GSTO1 or GSTM4 or GSTA4 or GSTK1

414. (reversible) (No1)
   2.0276e-07 prot_P10620 [extracellular] + pmet_HMR_2085_REV [endoplasmic reticulum] => 4-hydroxyestrone-2-S-glutathione [endoplasmic reticulum]
   Genes: MGST1

415. (arm)
   4-hydroxyestrone-2-S-glutathione => pmet_HMR_2085  (endoplasmic reticulum)
   Genes: MGST1 or GSTP1 or MGST2 or GSTZ1 or GSTM1 or MGST3 or GSTO1 or GSTM4 or GSTA4 or GSTK1

416. (No1)
   2.8935e-08 prot_P10620 [extracellular] + pmet_HMR_2085 [endoplasmic reticulum] => estrone-3,4-quinone [endoplasmic reticulum] + GSH [endoplasmic reticulum]
   Genes: MGST1

417. (No2)
   2.8935e-08 prot_P09211 [extracellular] + pmet_HMR_2085 [endoplasmic reticulum] => estrone-3,4-quinone [endoplasmic reticulum] + GSH [endoplasmic reticulum]
   Genes: GSTP1

418. (No3)
   2.8935e-08 prot_Q99735 [extracellular] + pmet_HMR_2085 [endoplasmic reticulum] => estrone-3,4-quinone [endoplasmic reticulum] + GSH [endoplasmic reticulum]
   Genes: MGST2

419. (No4)
   2.8935e-08 prot_O43708 [extracellular] + pmet_HMR_2085 [endoplasmic reticulum] => estrone-3,4-quinone [endoplasmic reticulum] + GSH [endoplasmic reticulum]
   Genes: GSTZ1

420. (No5)
   2.8935e-08 prot_P09488 [extracellular] + pmet_HMR_2085 [endoplasmic reticulum] => estrone-3,4-quinone [endoplasmic reticulum] + GSH [endoplasmic reticulum]
   Genes: GSTM1

421. (No6)
   2.8935e-08 prot_O14880 [extracellular] + pmet_HMR_2085 [endoplasmic reticulum] => estrone-3,4-quinone [endoplasmic reticulum] + GSH [endoplasmic reticulum]
   Genes: MGST3

422. (No7)
   2.8935e-08 prot_P78417 [extracellular] + pmet_HMR_2085 [endoplasmic reticulum] => estrone-3,4-quinone [endoplasmic reticulum] + GSH [endoplasmic reticulum]
   Genes: GSTO1

423. (No8)
   2.8935e-08 prot_Q03013 [extracellular] + pmet_HMR_2085 [endoplasmic reticulum] => estrone-3,4-quinone [endoplasmic reticulum] + GSH [endoplasmic reticulum]
   Genes: GSTM4

424. (No9)
   2.8935e-08 prot_O15217 [extracellular] + pmet_HMR_2085 [endoplasmic reticulum] => estrone-3,4-quinone [endoplasmic reticulum] + GSH [endoplasmic reticulum]
   Genes: GSTA4

425. (No10)
   2.8935e-08 prot_Q9Y2Q3 [extracellular] + pmet_HMR_2085 [endoplasmic reticulum] => estrone-3,4-quinone [endoplasmic reticulum] + GSH [endoplasmic reticulum]
   Genes: GSTK1

426. (reversible) (No2)
   2.0276e-07 prot_P09211 [extracellular] + pmet_HMR_2085_REV [endoplasmic reticulum] => 4-hydroxyestrone-2-S-glutathione [endoplasmic reticulum]
   Genes: GSTP1

427. (reversible) (No3)
   2.0276e-07 prot_Q99735 [extracellular] + pmet_HMR_2085_REV [endoplasmic reticulum] => 4-hydroxyestrone-2-S-glutathione [endoplasmic reticulum]
   Genes: MGST2

428. (reversible) (No4)
   2.0276e-07 prot_O43708 [extracellular] + pmet_HMR_2085_REV [endoplasmic reticulum] => 4-hydroxyestrone-2-S-glutathione [endoplasmic reticulum]
   Genes: GSTZ1

429. (reversible) (No5)
   2.0276e-07 prot_P09488 [extracellular] + pmet_HMR_2085_REV [endoplasmic reticulum] => 4-hydroxyestrone-2-S-glutathione [endoplasmic reticulum]
   Genes: GSTM1

430. (reversible) (No6)
   2.0276e-07 prot_O14880 [extracellular] + pmet_HMR_2085_REV [endoplasmic reticulum] => 4-hydroxyestrone-2-S-glutathione [endoplasmic reticulum]
   Genes: MGST3

431. (reversible) (No7)
   2.0276e-07 prot_P78417 [extracellular] + pmet_HMR_2085_REV [endoplasmic reticulum] => 4-hydroxyestrone-2-S-glutathione [endoplasmic reticulum]
   Genes: GSTO1

432. (reversible) (No8)
   2.0276e-07 prot_Q03013 [extracellular] + pmet_HMR_2085_REV [endoplasmic reticulum] => 4-hydroxyestrone-2-S-glutathione [endoplasmic reticulum]
   Genes: GSTM4

433. (reversible) (No9)
   2.0276e-07 prot_O15217 [extracellular] + pmet_HMR_2085_REV [endoplasmic reticulum] => 4-hydroxyestrone-2-S-glutathione [endoplasmic reticulum]
   Genes: GSTA4

434. (reversible) (No10)
   2.0276e-07 prot_Q9Y2Q3 [extracellular] + pmet_HMR_2085_REV [endoplasmic reticulum] => 4-hydroxyestrone-2-S-glutathione [endoplasmic reticulum]
   Genes: GSTK1

435. (reversible) (No2)
   2.8935e-08 prot_P09211 [extracellular] + pmet_HMR_2112_REV [endoplasmic reticulum] => 17beta-estradiol-2,3-quinone [endoplasmic reticulum] + GSH [endoplasmic reticulum]
   Genes: GSTP1

436. (reversible) (No3)
   2.8935e-08 prot_Q99735 [extracellular] + pmet_HMR_2112_REV [endoplasmic reticulum] => 17beta-estradiol-2,3-quinone [endoplasmic reticulum] + GSH [endoplasmic reticulum]
   Genes: MGST2

437. (reversible) (No4)
   2.8935e-08 prot_O43708 [extracellular] + pmet_HMR_2112_REV [endoplasmic reticulum] => 17beta-estradiol-2,3-quinone [endoplasmic reticulum] + GSH [endoplasmic reticulum]
   Genes: GSTZ1

438. (reversible) (No5)
   2.8935e-08 prot_P09488 [extracellular] + pmet_HMR_2112_REV [endoplasmic reticulum] => 17beta-estradiol-2,3-quinone [endoplasmic reticulum] + GSH [endoplasmic reticulum]
   Genes: GSTM1

439. (reversible) (No6)
   2.8935e-08 prot_O14880 [extracellular] + pmet_HMR_2112_REV [endoplasmic reticulum] => 17beta-estradiol-2,3-quinone [endoplasmic reticulum] + GSH [endoplasmic reticulum]
   Genes: MGST3

440. (reversible) (No7)
   2.8935e-08 prot_P78417 [extracellular] + pmet_HMR_2112_REV [endoplasmic reticulum] => 17beta-estradiol-2,3-quinone [endoplasmic reticulum] + GSH [endoplasmic reticulum]
   Genes: GSTO1

441. (reversible) (No8)
   2.8935e-08 prot_Q03013 [extracellular] + pmet_HMR_2112_REV [endoplasmic reticulum] => 17beta-estradiol-2,3-quinone [endoplasmic reticulum] + GSH [endoplasmic reticulum]
   Genes: GSTM4

442. (reversible) (No9)
   2.8935e-08 prot_O15217 [extracellular] + pmet_HMR_2112_REV [endoplasmic reticulum] => 17beta-estradiol-2,3-quinone [endoplasmic reticulum] + GSH [endoplasmic reticulum]
   Genes: GSTA4

443. (reversible) (No10)
   2.8935e-08 prot_Q9Y2Q3 [extracellular] + pmet_HMR_2112_REV [endoplasmic reticulum] => 17beta-estradiol-2,3-quinone [endoplasmic reticulum] + GSH [endoplasmic reticulum]
   Genes: GSTK1

444. (No2)
   2.0276e-07 prot_P09211 [extracellular] + pmet_HMR_2112 [endoplasmic reticulum] => 2-hydroxy-17beta-estradiol-1-S-glutathione [endoplasmic reticulum]
   Genes: GSTP1

445. (No3)
   2.0276e-07 prot_Q99735 [extracellular] + pmet_HMR_2112 [endoplasmic reticulum] => 2-hydroxy-17beta-estradiol-1-S-glutathione [endoplasmic reticulum]
   Genes: MGST2

446. (No4)
   2.0276e-07 prot_O43708 [extracellular] + pmet_HMR_2112 [endoplasmic reticulum] => 2-hydroxy-17beta-estradiol-1-S-glutathione [endoplasmic reticulum]
   Genes: GSTZ1

447. (No5)
   2.0276e-07 prot_P09488 [extracellular] + pmet_HMR_2112 [endoplasmic reticulum] => 2-hydroxy-17beta-estradiol-1-S-glutathione [endoplasmic reticulum]
   Genes: GSTM1

448. (No6)
   2.0276e-07 prot_O14880 [extracellular] + pmet_HMR_2112 [endoplasmic reticulum] => 2-hydroxy-17beta-estradiol-1-S-glutathione [endoplasmic reticulum]
   Genes: MGST3

449. (No7)
   2.0276e-07 prot_P78417 [extracellular] + pmet_HMR_2112 [endoplasmic reticulum] => 2-hydroxy-17beta-estradiol-1-S-glutathione [endoplasmic reticulum]
   Genes: GSTO1

450. (No8)
   2.0276e-07 prot_Q03013 [extracellular] + pmet_HMR_2112 [endoplasmic reticulum] => 2-hydroxy-17beta-estradiol-1-S-glutathione [endoplasmic reticulum]
   Genes: GSTM4

451. (No9)
   2.0276e-07 prot_O15217 [extracellular] + pmet_HMR_2112 [endoplasmic reticulum] => 2-hydroxy-17beta-estradiol-1-S-glutathione [endoplasmic reticulum]
   Genes: GSTA4

Subsystem: Estrogen metabolism